One subsystem of unknown_taxon_SEED_model (freiburgermsu/CommScores), a genome-scale metabolic model of an organism or community that the file does not name: 20 reactions and 30 genes.
The model file names no subsystems; reactions are grouped by the subsystem or pathway that their identifiers have in BiGG, VMH, KEGG or MetaCyc, so a group may be only a fragment of its pathway.

1. 5 6 7 8 tetrahydrobiopterin NAD plus oxidoreductase, EC 1.5.1.34, 1.6.99.7
   NADH + H+ + Dihydrobiopterin <=> NAD + Tetrahydrobiopterin  (cytosol)
   Genes: EL_S16_assembly.RAST.CDS.4270

2. 5 6 7 8 tetrahydrobiopterin NADP plus oxidoreductase, EC 1.5.1.34
   NADPH + H+ + Dihydrobiopterin <=> NADP + Tetrahydrobiopterin  (cytosol)
   Genes: EL_S16_assembly.RAST.CDS.4270

3. chorismate:L-glutamine aminotransferase, EC 2.6.1.85
   L-Glutamine + Chorismate <=> L-Glutamate + ADC  (cytosol)
   Genes: (EL_S16_assembly.RAST.CDS.105 or EL_S16_assembly.RAST.CDS.105_mRNA) and (EL_S16_assembly.RAST.CDS.3082 or EL_S16_assembly.RAST.CDS.3082_mRNA)

4. 7,8-dihydropteroate:L-glutamate ligase (ADP-forming), EC 6.3.2.12, 6.3.2.17
   ATP + L-Glutamate + Dihydropteroate => ADP + Phosphate + H+ + Dihydrofolate  (cytosol)
   Genes: EL_S16_assembly.RAST.CDS.1578 and EL_S16_assembly.RAST.CDS.1578

5. Tetrahydrofolate:L-glutamate gamma-ligase (ADP-forming), EC 6.3.2.17
   ATP + L-Glutamate + Tetrahydrofolate => ADP + Phosphate + H+ + THF-L-glutamate  (cytosol)
   Genes: EL_S16_assembly.RAST.CDS.1578

6. 4-amino-4-deoxychorismate pyruvate-lyase, EC 4.1.3.38
   ADC => Pyruvate + H+ + ABEE  (cytosol)
   Genes: EL_S16_assembly.RAST.CDS.704 or EL_S16_assembly.RAST.CDS.704_mRNA

7. 2 amino 4 hydroxy 6 hydroxymethyl 7 8 dihydropteridine diphosphate 4 aminobenzoate 2 amino 4 hydroxydihydropteridine 6 methenyltransferase, EC 2.5.1.15
   ABEE + 2-Amino-4-hydroxy-6-hydroxymethyl-7-8-dihydropteridinediphosphate => PPi + H+ + Dihydropteroate  (cytosol)
   Genes: (EL_S16_assembly.RAST.CDS.2215 or EL_S16_assembly.RAST.CDS.2215_mRNA) or (EL_S16_assembly.RAST.CDS.2022 or EL_S16_assembly.RAST.CDS.2022_mRNA)

8. 2 amino 4 hydroxy 6 hydroxymethyl 7 8 dihydropteridine 4 aminobenzoate 2 amino 4 hydroxydihydropteridine 6 methenyltransferase, EC 2.5.1.15
   ABEE + 6-hydroxymethyl dihydropterin <=> H2O + Dihydropteroate  (cytosol)
   Genes: (EL_S16_assembly.RAST.CDS.2215 or EL_S16_assembly.RAST.CDS.2215_mRNA) or (EL_S16_assembly.RAST.CDS.2022 or EL_S16_assembly.RAST.CDS.2022_mRNA)

9. GTP 8 9 hydrolase, EC 3.5.4.16
   H2O + GTP => Formamidopyrimidine nucleoside triphosphate  (cytosol)
   Genes: EL_S16_assembly.RAST.CDS.2990

10. formamidopyrimidine nucleoside triphosphate amidohydrolase, EC 3.5.4.16
   H2O + Formamidopyrimidine nucleoside triphosphate <=> Formate + H+ + 2,5-Diaminopyrimidine nucleoside triphosphate  (cytosol)
   Genes: EL_S16_assembly.RAST.CDS.2990

11. 2 5 Diaminopyrimidine nucleoside triphosphate mutase, EC 3.5.4.16
   2,5-Diaminopyrimidine nucleoside triphosphate <=> 2,5-Diamino-6-(5'-triphosphoryl-3',4'-trihydroxy-2'-oxopentyl)- amino-4-oxopyrimidine  (cytosol)
   Genes: EL_S16_assembly.RAST.CDS.2990 or (EL_S16_assembly.RAST.CDS.2348 or EL_S16_assembly.RAST.CDS.2348_mRNA)

12. 2 Amino 4 hydroxy 6 erythro 1 2 3 trihydroxypropyl dihydropteridine triphosphate hydrolase, EC 3.5.4.16
   2,5-Diamino-6-(5'-triphosphoryl-3',4'-trihydroxy-2'-oxopentyl)- amino-4-oxopyrimidine => H2O + 7,8-Dihydroneopterin 3'-triphosphate  (cytosol)
   Genes: EL_S16_assembly.RAST.CDS.2990 or EL_S16_assembly.RAST.CDS.3922

13. Dihydroneopterin triphosphate pyrophosphatase, EC 3.6.1.-, 3.6.1.67
   H2O + 7,8-Dihydroneopterin 3'-triphosphate => PPi + 2 H+ + Dihydroneopterin phosphate  (cytosol)
   Genes: EL_S16_assembly.RAST.CDS.48 or EL_S16_assembly.RAST.CDS.48_mRNA

14. 2 Amino 4 hydroxy 6 erythro 1 2 3 trihydroxypropyl dihydropteridine triphosphate phosphohydrolase alkaline optimum, EC 3.1.3.1
   3 H2O + 7,8-Dihydroneopterin 3'-triphosphate => 3 Phosphate + 3 H+ + Dihydroneopterin  (cytosol)
   Genes: EL_S16_assembly.RAST.CDS.2815 or EL_S16_assembly.RAST.CDS.2815_mRNA

15. 2 amino 4 hydroxy 6 D erythro 1 2 3 trihydroxypropyl 7 8 dihydropteridine glycolaldehyde lyase, EC 4.1.2.25
   Dihydroneopterin <=> Glycolaldehyde + 6-hydroxymethyl dihydropterin  (cytosol)
   Genes: EL_S16_assembly.RAST.CDS.2096 or EL_S16_assembly.RAST.CDS.2096_mRNA

16. ATP 2 amino 4 hydroxy 6 hydroxymethyl 7 8 dihydropteridine 6 pyrophosphotransferase, EC 2.7.6.3
   ATP + 6-hydroxymethyl dihydropterin => AMP + H+ + 2-Amino-4-hydroxy-6-hydroxymethyl-7-8-dihydropteridinediphosphate  (cytosol)
   Genes: EL_S16_assembly.RAST.CDS.2022 or EL_S16_assembly.RAST.CDS.2022_mRNA

17. 7 8 dihydroneopterin 3 triphosphate acetaldehyde lyase 6 carboxy 5 6 7 8 tetrahydropterin and triphosphate forming, EC 4.1.2.50
   H2O + 7,8-Dihydroneopterin 3'-triphosphate <=> H+ + Acetaldehyde + Triphosphate + 2-amino-4-oxo-3,4,5,6,7,8-hexahydropteridine-6-carboxylate  (cytosol)
   Genes: EL_S16_assembly.RAST.CDS.1400 or EL_S16_assembly.RAST.CDS.1400_mRNA

18. 6-carboxy-5,6,7,8-tetrahydropterin ammonia-lyase, EC 4.3.99.3
   H+ + 2-amino-4-oxo-3,4,5,6,7,8-hexahydropteridine-6-carboxylate => NH3 + 2-amino-4-oxo-4,7-dihydro-3H-pyrrolo[2,3-d]pyrimidine-5-carboxylate  (cytosol)
   Genes: EL_S16_assembly.RAST.CDS.1413 or EL_S16_assembly.RAST.CDS.1413_mRNA

19. 7-carboxy-7-carbaguanine:ammonia ligase (ADP-forming), EC 6.3.4.20
   ATP + NH3 + 2-amino-4-oxo-4,7-dihydro-3H-pyrrolo[2,3-d]pyrimidine-5-carboxylate => H2O + ADP + Phosphate + H+ + 7-Cyano-7-deazaguanine  (cytosol)
   Genes: EL_S16_assembly.RAST.CDS.2752 or EL_S16_assembly.RAST.CDS.2752_mRNA

20. 7 aminomethyl 7 carbaguanine NADP plus oxidoreductase, EC 1.7.1.13
   2 NADP + Base Q <=> 2 NADPH + 3 H+ + 7-Cyano-7-deazaguanine  (cytosol)
   Genes: EL_S16_assembly.RAST.CDS.1432 or EL_S16_assembly.RAST.CDS.1432_mRNA

Subsystem: Folate biosynthesis